B_obeum (behzadk/ParaGEM): Tyrosine, Tryptophan, and Phenylalanine Metabolism
Organism: an organism or community that the file does not name
22 reactions and 26 genes.
The model file names no subsystems; reactions are grouped by the subsystem or pathway that their identifiers have in BiGG, VMH, KEGG or MetaCyc, so a group may be only a fragment of its pathway.

reaction | equation | compartment | EC | gene rule | PMID
DDPA: 3-deoxy-D-arabino-heptulosonate 7-phosphate synthetase | D-Erythrose 4-phosphate + H2O + Phosphoenolpyruvate → 2-Dehydro-3-deoxy-D-arabino-heptonate 7-phosphate + Phosphate | cytosol | 2.5.1.54 | EDM88717_1 | -
DHQS: 3-dehydroquinate synthase | 2-Dehydro-3-deoxy-D-arabino-heptonate 7-phosphate → 3-Dehydroquinate + Phosphate | cytosol | 4.2.3.4 | EDM88377_1 or EDM89145_1 | -
DHQTi: 3-dehydroquinate dehydratase, irreversible | 3-Dehydroquinate → 3-Dehydroshikimate + H2O | cytosol | 4.2.1.10 | EDM89130_1 or EDM89266_1 | -
SHK3Dr: Shikimate dehydrogenase | 3-Dehydroshikimate + H+ + NADPH ⇌ NADP+ + Shikimate | cytosol | 1.1.1.282 | EDM89123_1 or EDM89126_1 | -
SHKK: Shikimate kinase | ATP + Shikimate → ADP + H+ + Shikimate 5-phosphate | cytosol | 2.7.1.71 | EDM86983_1 or EDM88091_1 or EDM89145_1 | -
PSCVT: 3-phosphoshikimate 1-carboxyvinyltransferase | Phosphoenolpyruvate + Shikimate 5-phosphate ⇌ 5-O-(1-Carboxyvinyl)-3-phosphoshikimate + Phosphate | cytosol | 2.5.1.19 | EDM88242_1 | -
CHORS: Chorismate synthase | 5-O-(1-Carboxyvinyl)-3-phosphoshikimate → Chorismate + Phosphate | cytosol | 4.2.3.5 | EDM85416_1 | -
ANS: Anthranilate synthase | Chorismate + L-Glutamine → Anthranilate + L-Glutamate + H+ + Pyruvate | cytosol | 4.1.3.27 | EDM86379_1 or EDM86380_1 or (EDM86379_1 and EDM86380_1) or (EDM86379_1 and EDM88077_1) | -
ANPRT: Anthranilate phosphoribosyltransferase | Anthranilate + 5-Phospho-alpha-D-ribose 1-diphosphate → Diphosphate + N-(5-Phospho-D-ribosyl)anthranilate | cytosol | 2.4.2.18 | EDM86379_1 or EDM86380_1 or EDM86381_1 | -
PRAIi: Phosphoribosylanthranilate isomerase (irreversible) | N-(5-Phospho-D-ribosyl)anthranilate → 1-(2-Carboxyphenylamino)-1-deoxy-D-ribulose 5-phosphate | cytosol | 5.3.1.24 | EDM86385_1 | -
IGPS: Indole-3-glycerol-phosphate synthase | 1-(2-Carboxyphenylamino)-1-deoxy-D-ribulose 5-phosphate + H+ → C'-(3-Indolyl)-glycerol 3-phosphate + CO2 + H2O | cytosol | 4.1.1.48 | EDM86383_1 | -
TRPS1: Tryptophan synthase (indoleglycerol phosphate) | C'-(3-Indolyl)-glycerol 3-phosphate + L-Serine → Glyceraldehyde 3-phosphate + H2O + L-Tryptophan | cytosol | 4.2.1.20 | EDM86386_1 and EDM86387_1 | -
TRPS3: Tryptophan synthase (indoleglycerol phosphate) | C'-(3-Indolyl)-glycerol 3-phosphate → Glyceraldehyde 3-phosphate + Indole | cytosol | 4.2.1.20 | EDM86387_1 | -
TRPS2: Tryptophan synthase (indole) | Indole + L-Serine → H2O + L-Tryptophan | cytosol | 4.2.1.20 | EDM86386_1 | -
PHETA1: Phenylalanine transaminase | 2-Oxoglutarate + L-Phenylalanine ⇌ L-Glutamate + Phenylpyruvate | cytosol | 2.6.1.9 | EDM86289_1 or EDM86697_1 or EDM87584_1 or EDM89350_1 | -
TYRTA: Tyrosine transaminase | 2-Oxoglutarate + L-Tyrosine ⇌ 3-(4-Hydroxyphenyl)pyruvate + L-Glutamate | cytosol | 2.6.1.1, 2.6.1.5, 2.6.1.57 | EDM86289_1 or EDM86697_1 or EDM87584_1 or EDM89350_1 | -
IOR2b: Indolepyruvate ferredoxin oxidoreductase (phenylpyvurate) | CoA + Phenylpyruvate + Ferredoxin (oxidized form 4:2) ⇌ CO2 + H+ + Phenylacetyl-CoA + Ferredoxin (reduced form 4:2) | cytosol | - | - | -
IORb: Indolepyruvate ferredoxin oxidoreductase | CoA + Indolepyruvate + Ferredoxin (oxidized form 4:2) ⇌ CO2 + H+ + Ferredoxin (reduced form 4:2) + S-2-(indol-3-yl)acetyl-CoA | cytosol | - | - | -
CHORM: Chorismate mutase | Chorismate → Prephenate | cytosol | 5.4.99.5 | EDM86046_1 or EDM89313_1 | -
PPND: Prephenate dehydrogenase | NAD+ + Prephenate → 3-(4-Hydroxyphenyl)pyruvate + CO2 + NADH | cytosol | 1.3.1.12 | EDM88243_1 | -
PPNDH: Prephenate dehydratase | H+ + Prephenate → CO2 + H2O + Phenylpyruvate | cytosol | 4.2.1.91 | EDM86046_1 | - Closed in the default model.
INDPYRD: Indole 3 pyruvate decarboxylase | H+ + Indolepyruvate ⇌ CO2 + Indole 3 acetaldehyde | cytosol | 4.1.1.74 | - | -